Cardiolipin Biosynthesis CL(8:0/13:0/13:0/19:0) (SMP0305413)

Organism: Mus musculus
Category: Metabolite Pathway / Metabolic

Summary
Cardiolipin (CL) is an important component of the inner mitochondrial membrane where it constitutes about 20% of the total lipid composition. It is essential for the optimal function of numerous enzymes that are involved in mitochondrial energy metabolism (Wikipedia). Cardiolipin biosynthesis occurs mainly in the mitochondria, but there also exists an alternative synthesis route for CDP-diacylglycerol that takes place in the endoplasmic reticulum. This second route may supplement this pathway. All membrane-localized enzymes are coloured dark green in the image. First, dihydroxyacetone phosphate (or glycerone phosphate) from glycolysis is used by the cytosolic enzyme glycerol-3-phosphate dehydrogenase [NAD(+)] to synthesize sn-glycerol 3-phosphate. Second, the mitochondrial outer membrane enzyme glycerol-3-phosphate acyltransferase esterifies an acyl-group to the sn-1 position of sn-glycerol 3-phosphate to form 1-acyl-sn-glycerol 3-phosphate (lysophosphatidic acid or LPA). Third, the enzyme 1-acyl-sn-glycerol-3-phosphate acyltransferase converts LPA into phosphatidic acid (PA or 1,2-diacyl-sn-glycerol 3-phosphate) by esterifying an acyl-group to the sn-2 position of the glycerol backbone. PA is then transferred to the inner mitochondrial membrane to continue cardiolipin synthesis. Fourth, magnesium-dependent phosphatidate cytidylyltransferase catalyzes the conversion of PA into CDP-diacylglycerol. Fifth, CDP-diacylglycerol--glycerol-3-phosphate 3-phosphatidyltransferase synthesizes phosphatidylglycerophosphate (PGP). Sixth, phosphatidylglycerophosphatase and protein-tyrosine phosphatase dephosphorylates PGP to form phosphatidylglycerol (PG). Last, cardiolipin synthase catalyzes the synthesis of cardiolipin by transferring a phosphatidyl group from a second CDP-diacylglycerol to PG. It requires a divalent metal cation cofactor.

Reactions among these elements
1. Dihydroxyacetone phosphate + NADH => Glycerol 3-phosphate + NAD; enzyme: Glycerol-3-phosphate dehydrogenase [NAD(+)], cytoplasmic (Gpd1)
2. Octanoyl-CoA + Glycerol 3-phosphate => Coenzyme A + LysoPA(8:0/0:0); enzyme: Glycerol-3-phosphate acyltransferase (Gpam)
3. LysoPA(8:0/0:0) + Tridecanoyl-CoA => Coenzyme A + PA(8:0/13:0); enzyme: 1-Acyl-sn-glycerol-3-phosphate acyltransferase epsilon

Proteins
Glycerol-3-phosphate dehydrogenase [NAD(+)], cytoplasmic (Gpd1, P13707); Glycerol-3-phosphate dehydrogenase [NAD(+)], cytoplasmic (Gpd1, Q5DTS5); 1-Acyl-sn-glycerol-3-phosphate acyltransferase epsilon (Agpat5, Q9D1E8); 1-acyl-sn-glycerol-3-phosphate acyltransferase epsilon (Agpat5, Q8CGN6); Phosphatidate cytidylyltransferase 2 (Cds2, Q99L43); Phosphatidate cytidylyltransferase 2 (Cds2, Q6NSU1); CDP-diacylglycerol--glycerol-3-phosphate 3-phosphatidyltransferase, mitochondrial (Pgs1, Q8BHF7); CDP-diacylglycerol--glycerol-3-phosphate 3-phosphatidyltransferase, mitochondrial (Pgs1, Q8R4R7); Phosphatidylglycerophosphatase and protein-tyrosine phosphatase 1 (Ptpmt1, Q66GT5); Phosphatidylglycerophosphatase and protein-tyrosine phosphatase 1 (Ptpmt1, Q9D622); Glycerol-3-phosphate acyltransferase; Cardiolipin synthase

Genes in the diagram
Gpam, Crls1

Metabolites
Coenzyme A; Cytidine monophosphate; Cytidine triphosphate; Dihydroxyacetone phosphate; Glycerol 3-phosphate; Hydrogen Ion; LysoPA(8:0/0:0); NAD; NADH; Octanoyl-CoA; PA(8:0/13:0); PG(16:0/16:0); Phosphate; Pyrophosphate; Tridecanoyl-CoA; Water

References
PMID 3027100, PMID 3755721, PMID 3015943, PMID 1721057, PMID 16682971, PMID 16141072